Pathway: Microbial metabolism in diverse environments - Protaetiibacter intestinalis (part 2 of 2)
KEGG pathway lyd01120
Organism: Protaetiibacter intestinalis (Prokaryotes > Bacteria > Actinomycetota > Protaetiibacter)
Derived from the reference map by orthology, which does not show that the pathway is active here.

## Further reactions
* Succinate semialdehyde <=> Succinate. Succinate semialdehyde + NADP+ + H2O <=> Succinate + NADPH + H+ (R00714, EC 1.2.1.16, 1.2.1.79). Catalysed by succinate-semialdehyde dehydrogenase / glutarate-semialdehyde dehydrogenase: D7I47_04660, D7I47_08335, D7I47_11550.
* (S)-3-Hydroxybutanoyl-CoA <=> Acetoacetyl-CoA. (S)-3-Hydroxybutanoyl-CoA + NADP+ <=> Acetoacetyl-CoA + NADPH + H+ (R01976, EC 1.1.1.157). Catalysed by 3-hydroxybutyryl-CoA dehydrogenase: D7I47_00860.
* Oxaloacetate <=> Phosphoenolpyruvate. GTP + Oxaloacetate <=> GDP + Phosphoenolpyruvate + CO2 (R00431, EC 4.1.1.32). Catalysed by phosphoenolpyruvate carboxykinase (GTP): D7I47_03010.
* Oxaloacetate <=> Phosphoenolpyruvate. ITP + Oxaloacetate <=> IDP + Phosphoenolpyruvate + CO2 (R00726, EC 4.1.1.32). Catalysed by phosphoenolpyruvate carboxykinase (GTP): D7I47_03010.
* L-Glutamate <=> L-Glutamine. 2 L-Glutamate + NADP+ <=> L-Glutamine + 2-Oxoglutarate + NADPH + H+ (R00114, EC 1.4.1.13). Catalysed by glutamate synthase (NADPH) large chain: D7I47_12995; glutamate synthase (NADPH) small chain: D7I47_12990.
* 2-Oxoglutarate <=> Succinyl-CoA. 2-Oxoglutarate + CoA + NAD+ <=> Succinyl-CoA + CO2 + NADH + H+ (R08549, EC 1.2.1.105). Catalysed by dihydrolipoyl dehydrogenase: lpdA; multifunctional 2-oxoglutarate metabolism enzyme: D7I47_11045.
* 4-Aminobutanoate <=> Succinate semialdehyde. 4-Aminobutanoate + 2-Oxoglutarate <=> Succinate semialdehyde + L-Glutamate (R01648, EC 2.6.1.19). Catalysed by 4-aminobutyrate aminotransferase / (S)-3-amino-2-methylpropionate transaminase / 5-aminovalerate transaminase: gabT.
* L-Glutamate <=> L-Glutamyl-tRNA(Glu). tRNA(Glu) + L-Glutamate + ATP <=> L-Glutamyl-tRNA(Glu) + Diphosphate + AMP (R05578, EC 6.1.1.17). Catalysed by glutamyl-tRNA synthetase: D7I47_01785.
* L-Glutamyl-tRNA(Glu) <=> (S)-4-Amino-5-oxopentanoate. L-Glutamyl-tRNA(Glu) + NADPH + H+ <=> (S)-4-Amino-5-oxopentanoate + tRNA(Glu) + NADP+ (R04109, EC 1.2.1.70). Catalysed by glutamyl-tRNA reductase: D7I47_06250.
* (S)-4-Amino-5-oxopentanoate <=> 5-Aminolevulinate. 5-Aminolevulinate <=> (S)-4-Amino-5-oxopentanoate (R02272, EC 5.4.3.8). Catalysed by glutamate-1-semialdehyde 2,1-aminomutase: D7I47_06305, D7I47_11645.
* 5-Aminolevulinate <=> Porphobilinogen. 2 5-Aminolevulinate <=> Porphobilinogen + 2 H2O (R00036, EC 4.2.1.24). Catalysed by porphobilinogen synthase: hemB (D7I47_06300).
* Porphobilinogen <=> Hydroxymethylbilane. 4 Porphobilinogen + H2O <=> Hydroxymethylbilane + 4 Ammonia (R00084, EC 2.5.1.61). Catalysed by hydroxymethylbilane synthase: D7I47_06290.
* Hydroxymethylbilane <=> Uroporphyrinogen III. Hydroxymethylbilane <=> Uroporphyrinogen III + H2O (R03165, EC 4.2.1.75). Catalysed by uroporphyrinogen-III synthase: D7I47_06295, D7I47_10170.
* Uroporphyrinogen III <=> Precorrin 2. 2 S-Adenosyl-L-methionine + Uroporphyrinogen III <=> 2 S-Adenosyl-L-homocysteine + Precorrin 2 (R03194, EC 2.1.1.107). Catalysed by uroporphyrin-III C-methyltransferase: cobA (D7I47_10175).
* Isocitrate <=> Glyoxylate. Isocitrate <=> Succinate + Glyoxylate (R00479, EC 4.1.3.1). Catalysed by isocitrate/methylisocitrate lyase: aceA.
* 3-Phospho-D-glycerate <=> 3-Phosphonooxypyruvate. 3-Phospho-D-glycerate + NAD+ <=> 3-Phosphonooxypyruvate + NADH + H+ (R01513, EC 1.1.1.95). Catalysed by D-3-phosphoglycerate dehydrogenase / 2-oxoglutarate reductase: D7I47_01915.
* D-Fructose 6-phosphate <=> D-Fructose 1,6-bisphosphate. Diphosphate + D-Fructose 6-phosphate <=> Orthophosphate + D-Fructose 1,6-bisphosphate (R00764, EC 2.7.1.90). Catalysed by ATP-dependent phosphofructokinase / diphosphate-dependent phosphofructokinase: D7I47_05575.
* D-Ribose 5-phosphate <=> 5-Phospho-alpha-D-ribose 1-diphosphate. ATP + D-Ribose 5-phosphate <=> AMP + 5-Phospho-alpha-D-ribose 1-diphosphate (R01049, EC 2.7.6.1). Catalysed by ribose-phosphate pyrophosphokinase: D7I47_09020.
* L-Serine <=> 5,10-Methylenetetrahydromethanopterin. L-Serine + 5,6,7,8-Tetrahydromethanopterin <=> 5,10-Methylenetetrahydromethanopterin + Glycine + H2O (R09099, EC 2.1.2.1). Catalysed by glycine hydroxymethyltransferase: D7I47_03755.
* 2-Phospho-D-glycerate <=> 3-Phospho-D-glycerate (R01518, EC 5.4.2.11). Catalysed by 2,3-bisphosphoglycerate-dependent phosphoglycerate mutase: D7I47_03615.
* alpha-D-Glucose 6-phosphate <=> beta-D-Fructose 6-phosphate (R02740, EC 5.3.1.9). Catalysed by glucose-6-phosphate isomerase: D7I47_12850.
* 3,4-Dihydroxybenzoate <=> 3-Carboxy-cis,cis-muconate. 3,4-Dihydroxybenzoate + Oxygen <=> 3-Carboxy-cis,cis-muconate (R01631, EC 1.13.11.3). Catalysed by protocatechuate 3,4-dioxygenase, alpha subunit: pcaG (D7I47_08145); protocatechuate 3,4-dioxygenase, beta subunit: pcaH (D7I47_08140).
* 4-Hydroxybenzoate <=> 3,4-Dihydroxybenzoate. 4-Hydroxybenzoate + Oxygen + NADPH + H+ <=> 3,4-Dihydroxybenzoate + NADP+ + H2O (R01298, EC 1.14.13.2). Catalysed by p-hydroxybenzoate 3-monooxygenase: D7I47_08135.
* 2,3-Dihydroxytoluene <=> 2-Hydroxy-6-keto-2,4-heptadienoate. 2,3-Dihydroxytoluene + Oxygen <=> 2-Hydroxy-6-keto-2,4-heptadienoate (R04089, EC 1.13.11.2). Catalysed by catechol 2,3-dioxygenase: D7I47_05240.
* D-Gluconic acid <=> 6-Phospho-D-gluconate. ATP + D-Gluconic acid <=> ADP + 6-Phospho-D-gluconate (R01737, EC 2.7.1.12). Catalysed by gluconokinase: D7I47_09100.
* 2-Dehydro-3-deoxy-D-gluconate <=> (4S)-4,6-Dihydroxy-2,5-dioxohexanoate. 2-Dehydro-3-deoxy-D-gluconate + NAD+ <=> (4S)-4,6-Dihydroxy-2,5-dioxohexanoate + NADH + H+ (R01542, EC 1.1.1.127). Catalysed by 2-dehydro-3-deoxy-D-gluconate 5-dehydrogenase: D7I47_02920.
* L-Aspartate 4-semialdehyde <=> (2S,4S)-4-Hydroxy-2,3,4,5-tetrahydrodipicolinate. L-Aspartate 4-semialdehyde + Pyruvate <=> (2S,4S)-4-Hydroxy-2,3,4,5-tetrahydrodipicolinate + H2O (R10147, EC 4.3.3.7). Catalysed by 4-hydroxy-tetrahydrodipicolinate synthase: D7I47_00145.
* 3-Oxopimeloyl-CoA <=> Glutaryl-CoA. 3-Oxopimeloyl-CoA + CoA <=> Glutaryl-CoA + Acetyl-CoA (R05586, EC 2.3.1.16). Catalysed by acetyl-CoA acyltransferase: D7I47_13420.
* Urea <=> HCO3- + Ammonia. Urea + 2 H2O <=> HCO3- + 2 Ammonia (R13420, EC 3.5.1.5). Catalysed by urease subunit alpha: D7I47_03325; urease subunit beta: ureB (D7I47_03320); urease subunit gamma: D7I47_03315.
* Ammonia <=> L-Glutamine. ATP + L-Glutamate + Ammonia <=> ADP + Orthophosphate + L-Glutamine (R00253, EC 6.3.1.2). Catalysed by glutamine synthetase: D7I47_02015, D7I47_12455, glnA (D7I47_12485).
* Acrylic acid <=> Acrylamide. Acrylic acid + Ammonia <=> Acrylamide + H2O (R05551, EC 3.5.1.4). Catalysed by amidase: D7I47_00800, D7I47_01725, D7I47_11220.
* O-Succinyl-L-homoserine + Hydrogen sulfide <=> L-Homocysteine + Succinate (R01288, EC 2.5.1.48). Catalysed by cystathionine gamma-synthase: D7I47_07885.
* 3-Oxoadipate <=> 3-Oxoadipyl-CoA. Succinyl-CoA + 3-Oxoadipate <=> Succinate + 3-Oxoadipyl-CoA (R02990, EC 2.8.3.6). Catalysed by 3-oxoadipate CoA-transferase, alpha subunit: D7I47_08125; 3-oxoadipate CoA-transferase, beta subunit: D7I47_08130.
* Thiosulfate <=> Sulfite. Thiosulfate + Cyanide ion <=> Sulfite + Thiocyanate (R01931, EC 2.8.1.1). Catalysed by thiosulfate/3-mercaptopyruvate sulfurtransferase: D7I47_02740, D7I47_13395.
* Parapyruvate <=> Pyruvate. Parapyruvate <=> 2 Pyruvate (R00008, EC 4.1.3.17). Catalysed by 4-hydroxy-4-methyl-2-oxoglutarate aldolase: D7I47_07560.
* D-Glucose 1-phosphate <=> UDP-glucose. UTP + D-Glucose 1-phosphate <=> Diphosphate + UDP-glucose (R00289, EC 2.7.7.9). Catalysed by UTP--glucose-1-phosphate uridylyltransferase: galU (D7I47_03225).
* UDP-glucose <=> UDP-glucuronate. UDP-glucose + H2O + 2 NAD+ <=> UDP-glucuronate + 2 NADH + 2 H+ (R00286, EC 1.1.1.22). Catalysed by UDPglucose 6-dehydrogenase: D7I47_02610, D7I47_12150, D7I47_12475.
* 4-Carboxy-4-hydroxy-2-oxoadipate <=> Pyruvate + Oxaloacetate. 4-Carboxy-4-hydroxy-2-oxoadipate <=> Oxaloacetate + Pyruvate (R00350, EC 4.1.3.17). Catalysed by 4-hydroxy-4-methyl-2-oxoglutarate aldolase: D7I47_07560.
* O-Phospho-L-serine <=> L-Serine. O-Phospho-L-serine + H2O <=> L-Serine + Orthophosphate (R00582, EC 3.1.3.3). Catalysed by phosphoserine phosphatase: serB (D7I47_12770).
* Ethanol <=> Acetaldehyde. Ethanol + NAD+ <=> Acetaldehyde + NADH + H+ (R00754, EC 1.1.1.1). Catalysed by alcohol dehydrogenase, propanol-preferring: adhP (D7I47_10490).
* D-Fructose 1-phosphate <=> Glycerone phosphate. D-Fructose 1-phosphate <=> Glycerone phosphate + D-Glyceraldehyde (R02568, EC 4.1.2.13). Catalysed by fructose-bisphosphate aldolase, class II: D7I47_04765, D7I47_09435.
* alpha-D-Glucose <=> beta-D-Glucose (R01602, EC 5.1.3.3). Catalysed by aldose 1-epimerase: D7I47_03720, D7I47_03725.
* beta-D-Glucose <=> beta-D-Glucose 6-phosphate. ATP + beta-D-Glucose <=> ADP + beta-D-Glucose 6-phosphate (R01600, EC 2.7.1.2). Catalysed by glucokinase: D7I47_03800, D7I47_13790.
* beta-D-Glucose <=> beta-D-Glucose 6-phosphate. Polyphosphate + beta-D-Glucose <=> Polyphosphate + beta-D-Glucose 6-phosphate (R02187, EC 2.7.1.63). Catalysed by polyphosphate glucokinase: D7I47_12415.
* alpha-D-Glucose <=> alpha-D-Glucose 6-phosphate. ATP + alpha-D-Glucose <=> ADP + alpha-D-Glucose 6-phosphate (R01786, EC 2.7.1.2). Catalysed by glucokinase: D7I47_03800, D7I47_13790.
* alpha-D-Glucose <=> alpha-D-Glucose 6-phosphate. Polyphosphate + alpha-D-Glucose <=> Polyphosphate + alpha-D-Glucose 6-phosphate (R02189, EC 2.7.1.63). Catalysed by polyphosphate glucokinase: D7I47_12415.
* D-Glucose 1-phosphate <=> alpha-D-Glucose 6-phosphate (R00959, EC 5.4.2.2). Catalysed by phosphoglucomutase: D7I47_06780.
* D-Glucuronate <=> D-Fructuronate (R01482, EC 5.3.1.12). Catalysed by glucuronate isomerase: D7I47_09060.
* Pyridoxamine <=> Pyridoxal. Pyridoxamine + H2O + Oxygen <=> Pyridoxal + Ammonia + Hydrogen peroxide (R01710, EC 1.4.3.5). Catalysed by pyridoxamine 5'-phosphate oxidase: D7I47_02805.
* Pyridoxine <=> Pyridoxal. Pyridoxine + Oxygen <=> Pyridoxal + Hydrogen peroxide (R01711, EC 1.4.3.5). Catalysed by pyridoxamine 5'-phosphate oxidase: D7I47_02805.
* L-Homoserine <=> O-Phospho-L-homoserine. ATP + L-Homoserine <=> ADP + O-Phospho-L-homoserine (R01771, EC 2.7.1.39). Catalysed by homoserine kinase: D7I47_11330.
* O-Phospho-L-homoserine <=> L-Threonine. O-Phospho-L-homoserine + H2O <=> L-Threonine + Orthophosphate (R01466, EC 4.2.3.1). Catalysed by threonine synthase: D7I47_11325.
* L-Threonine <=> Glycine. L-Threonine <=> Glycine + Acetaldehyde (R00751, EC 4.1.2.48). Catalysed by threonine aldolase: D7I47_06485.
* L-Homoserine <=> L-Aspartate 4-semialdehyde. L-Homoserine + NAD+ <=> L-Aspartate 4-semialdehyde + NADH + H+ (R01773, EC 1.1.1.3). Catalysed by homoserine dehydrogenase: D7I47_11320.
* L-Homoserine <=> L-Aspartate 4-semialdehyde. L-Homoserine + NADP+ <=> L-Aspartate 4-semialdehyde + NADPH + H+ (R01775, EC 1.1.1.3). Catalysed by homoserine dehydrogenase: D7I47_11320.
* L-Homoserine <=> O-Succinyl-L-homoserine. Succinyl-CoA + L-Homoserine <=> CoA + O-Succinyl-L-homoserine (R01777, EC 2.3.1.46). Catalysed by homoserine O-acetyltransferase/O-succinyltransferase: D7I47_11135.
* L-Rhamnose <=> L-Rhamnulose (R02437, EC 5.3.1.14). Catalysed by L-rhamnose isomerase / sugar isomerase: rhaI (D7I47_03030).
* L-Rhamnulose <=> L-Rhamnulose 1-phosphate. ATP + L-Rhamnulose <=> ADP + L-Rhamnulose 1-phosphate (R03014, EC 2.7.1.5). Catalysed by rhamnulokinase: D7I47_03115.
* (S)-Lactate <=> Pyruvate. (S)-Lactate + NAD+ <=> Pyruvate + NADH + H+ (R00703, EC 1.1.1.27). Catalysed by L-lactate dehydrogenase: D7I47_14385.
* D-Mannonate <=> D-Fructuronate. D-Mannonate + NAD+ <=> D-Fructuronate + NADH + H+ (R02454, EC 1.1.1.57). Catalysed by fructuronate reductase: D7I47_09090.
* N-Succinyl-LL-2,6-diaminoheptanedioate <=> LL-2,6-Diaminoheptanedioate. N-Succinyl-LL-2,6-diaminoheptanedioate + H2O <=> Succinate + LL-2,6-Diaminoheptanedioate (R02734, EC 3.5.1.18). Catalysed by succinyl-diaminopimelate desuccinylase: D7I47_09690.
* LL-2,6-Diaminoheptanedioate <=> meso-2,6-Diaminoheptanedioate (R02735, EC 5.1.1.7). Catalysed by diaminopimelate epimerase: D7I47_00060.
* meso-2,6-Diaminoheptanedioate <=> L-Lysine. meso-2,6-Diaminoheptanedioate <=> L-Lysine + CO2 (R00451, EC 4.1.1.20). Catalysed by diaminopimelate decarboxylase: lysA (D7I47_11315).
* 2-Carboxy-2,5-dihydro-5-oxofuran-2-acetate <=> 3-Carboxy-cis,cis-muconate (R03307, EC 5.5.1.2). Catalysed by 3-carboxy-cis,cis-muconate cycloisomerase: D7I47_08150.
* 2-Carboxy-2,5-dihydro-5-oxofuran-2-acetate <=> 2-Oxo-2,3-dihydrofuran-5-acetate. 2-Carboxy-2,5-dihydro-5-oxofuran-2-acetate <=> 2-Oxo-2,3-dihydrofuran-5-acetate + CO2 (R03470, EC 4.1.1.44). Catalysed by 4-carboxymuconolactone decarboxylase: pcaC (D7I47_11530); 3-oxoadipate enol-lactonase / 4-carboxymuconolactone decarboxylase: D7I47_08155.
* D-Allose 6-phosphate <=> D-Allulose 6-phosphate (R09030, EC 5.3.1.6). Catalysed by ribose 5-phosphate isomerase B: D7I47_01385, D7I47_03135.
* 3-Hydroxy-3-(4-methylpent-3-en-1-yl)glutaryl-CoA <=> 7-Methyl-3-oxo-6-octenoyl-CoA. 3-Hydroxy-3-(4-methylpent-3-en-1-yl)glutaryl-CoA <=> 7-Methyl-3-oxo-6-octenoyl-CoA + Acetate (R08090, EC 4.1.3.4). Catalysed by hydroxymethylglutaryl-CoA lyase: D7I47_06150.
* 7-Methyl-3-oxo-6-octenoyl-CoA <=> 5-Methylhex-4-enoyl-CoA + Acetyl-CoA. 7-Methyl-3-oxo-6-octenoyl-CoA + CoA <=> 5-Methylhex-4-enoyl-CoA + Acetyl-CoA (R08091, EC 2.3.1.16). Catalysed by acetyl-CoA acyltransferase: D7I47_13420.
* 5-Methyl-3-oxo-4-hexenoyl-CoA <=> 3-Methylcrotonyl-CoA. 5-Methyl-3-oxo-4-hexenoyl-CoA + CoA <=> 3-Methylcrotonyl-CoA + Acetyl-CoA (R08095, EC 2.3.1.16). Catalysed by acetyl-CoA acyltransferase: D7I47_13420.
* (S)-Mandelate <=> (R)-Mandelate (R03791, EC 5.1.2.2). Catalysed by mandelate racemase: D7I47_02480.
* (S)-4-Hydroxymandelate <=> (R)-4-Hydroxymandelate (R04161, EC 5.1.2.2). Catalysed by mandelate racemase: D7I47_02480.
* O-Phospho-L-serine <=> 3-Phosphonooxypyruvate. O-Phospho-L-serine + 2-Oxoglutarate <=> 3-Phosphonooxypyruvate + L-Glutamate (R04173, EC 2.6.1.52). Catalysed by phosphoserine aminotransferase: D7I47_03400.
* 2,3,4,5-Tetrahydrodipicolinate <=> (2S,4S)-4-Hydroxy-2,3,4,5-tetrahydrodipicolinate. 2,3,4,5-Tetrahydrodipicolinate + NAD+ + H2O <=> (2S,4S)-4-Hydroxy-2,3,4,5-tetrahydrodipicolinate + NADH + H+ (R04198, EC 1.17.1.8). Catalysed by 4-hydroxy-tetrahydrodipicolinate reductase: D7I47_00185.
* 2,3,4,5-Tetrahydrodipicolinate <=> (2S,4S)-4-Hydroxy-2,3,4,5-tetrahydrodipicolinate. 2,3,4,5-Tetrahydrodipicolinate + NADP+ + H2O <=> (2S,4S)-4-Hydroxy-2,3,4,5-tetrahydrodipicolinate + NADPH + H+ (R04199, EC 1.17.1.8). Catalysed by 4-hydroxy-tetrahydrodipicolinate reductase: D7I47_00185.
* 2,3,4,5-Tetrahydrodipicolinate <=> N-Succinyl-2-L-amino-6-oxoheptanedioate. Succinyl-CoA + 2,3,4,5-Tetrahydrodipicolinate + H2O <=> CoA + N-Succinyl-2-L-amino-6-oxoheptanedioate (R04365, EC 2.3.1.117). Catalysed by 2,3,4,5-tetrahydropyridine-2,6-dicarboxylate N-succinyltransferase: dapD (D7I47_09685).
* N-Succinyl-LL-2,6-diaminoheptanedioate <=> N-Succinyl-2-L-amino-6-oxoheptanedioate. N-Succinyl-LL-2,6-diaminoheptanedioate + 2-Oxoglutarate <=> N-Succinyl-2-L-amino-6-oxoheptanedioate + L-Glutamate (R04475, EC 2.6.1.17). Catalysed by acetylornithine/N-succinyldiaminopimelate aminotransferase: D7I47_14545; N-succinyldiaminopimelate aminotransferase: dapC (D7I47_10700).
* 3-Sulfocatechol <=> 2-Hydroxymuconate. 3-Sulfocatechol + Oxygen + H2O <=> 2-Hydroxymuconate + Sulfite (R07795, EC 1.13.11.2). Catalysed by catechol 2,3-dioxygenase: D7I47_05240.
* Chloroacetaldehyde <=> Chloroacetic acid. Chloroacetaldehyde + NAD+ + H2O <=> Chloroacetic acid + NADH + H+ (R05286, EC 1.2.1.3). Catalysed by aldehyde dehydrogenase (NAD+): D7I47_10730, D7I47_11830.
* Chloroacetic acid <=> Glycolate. Chloroacetic acid + H2O <=> Glycolate + Hydrochloric acid (R05287, EC 3.8.1.3). Catalysed by haloacetate dehalogenase: D7I47_14025.
* trans-3-Chloro-2-propene-1-ol <=> trans-3-Chloroallyl aldehyde. trans-3-Chloro-2-propene-1-ol + NAD+ <=> trans-3-Chloroallyl aldehyde + NADH + H+ (R05233, EC 1.1.1.1). Catalysed by alcohol dehydrogenase, propanol-preferring: adhP.
* trans-3-Chloroallyl aldehyde <=> trans-3-Chloroacrylic acid. trans-3-Chloroallyl aldehyde + H2O <=> trans-3-Chloroacrylic acid + 2 H+ (R05237, EC 1.2.1.3). Catalysed by aldehyde dehydrogenase (NAD+): D7I47_10730, D7I47_11830.
* cis-3-Chloro-2-propene-1-ol <=> cis-3-Chloroallyl aldehyde. cis-3-Chloro-2-propene-1-ol + NAD+ <=> cis-3-Chloroallyl aldehyde + NADH + H+ (R05234, EC 1.1.1.1). Catalysed by alcohol dehydrogenase, propanol-preferring: adhP.
* cis-3-Chloroallyl aldehyde <=> cis-3-Chloroacrylic acid. cis-3-Chloroallyl aldehyde + H2O <=> cis-3-Chloroacrylic acid + 2 H+ (R05238, EC 1.2.1.3). Catalysed by aldehyde dehydrogenase (NAD+): D7I47_10730, D7I47_11830.
* 3-Vinylcatechol <=> 2-Hydroxy-6-oxoocta-2,4,7-trienoate. 3-Vinylcatechol + Oxygen <=> 2-Hydroxy-6-oxoocta-2,4,7-trienoate (R05404, EC 1.13.11.2). Catalysed by catechol 2,3-dioxygenase: D7I47_05240.
* Benzoylacetyl-CoA <=> Benzoyl-CoA. Benzoylacetyl-CoA + CoA <=> Benzoyl-CoA + Acetyl-CoA (R05506, EC 2.3.1.16). Catalysed by acetyl-CoA acyltransferase: D7I47_13420.
* Phenylpropanoate <=> cis-3-(Carboxy-ethyl)-3,5-cyclo-hexadiene-1,2-diol. Phenylpropanoate + Oxygen + NADH + H+ <=> cis-3-(Carboxy-ethyl)-3,5-cyclo-hexadiene-1,2-diol + NAD+ (R06782, EC 1.14.12.19). Catalysed by 3-phenylpropionate/trans-cinnamate dioxygenase ferredoxin reductase component: D7I47_03460; 3-phenylpropionate/trans-cinnamate dioxygenase ferredoxin component: D7I47_12815.
* 4-Chlorocatechol <=> 5-Chloro-2-hydroxymuconic semialdehyde. 4-Chlorocatechol + Oxygen <=> 5-Chloro-2-hydroxymuconic semialdehyde (R05406, EC 1.13.11.2). Catalysed by catechol 2,3-dioxygenase: D7I47_05240.
* D-Mannonate <=> 2-Dehydro-3-deoxy-D-gluconate. D-Mannonate <=> 2-Dehydro-3-deoxy-D-gluconate + H2O (R05606, EC 4.2.1.8). Catalysed by mannonate dehydratase: D7I47_09095.
* 1-Hydroxymethylnaphthalene <=> 1-Naphthaldehyde. 1-Hydroxymethylnaphthalene + NAD+ <=> 1-Naphthaldehyde + NADH + H+ (R06917, EC 1.1.1.1). Catalysed by alcohol dehydrogenase, propanol-preferring: adhP.
* (2-Naphthyl)methanol <=> 2-Naphthaldehyde. (2-Naphthyl)methanol + NAD+ <=> 2-Naphthaldehyde + NADH + H+ (R06927, EC 1.1.1.1). Catalysed by alcohol dehydrogenase, propanol-preferring: adhP.
* 2-Phenylacetamide <=> Phenylacetic acid. 2-Phenylacetamide + H2O <=> Phenylacetic acid + Ammonia (R02540, EC 3.5.1.4). Catalysed by amidase: D7I47_00800, D7I47_01725, D7I47_11220.
* Benzamide <=> Benzoate. Benzamide + H2O <=> Benzoate + Ammonia (R05590, EC 3.5.1.4). Catalysed by amidase: D7I47_00800, D7I47_01725, D7I47_11220.
* L-Fucose <=> L-Fucono-1,5-lactone. L-Fucose + NAD+ <=> L-Fucono-1,5-lactone + NADH + H+ (R08926, EC 1.1.1.122). Catalysed by D-threo-aldose 1-dehydrogenase: D7I47_06570.
* Methanesulfonic acid <=> Sulfite. Methanesulfonic acid + Reduced FMN + Oxygen <=> FMN + Sulfite + H2O + Formaldehyde (R10206, EC 1.14.14.34, 1.14.14.5). Catalysed by FMN reductase: D7I47_00240, msuE (D7I47_02885).
* 2-Aminoethylphosphonate <=> Phosphonoacetaldehyde. 2-Aminoethylphosphonate + Oxygen + H2O <=> Phosphonoacetaldehyde + Ammonia + Hydrogen peroxide (R13389, EC 1.5.3.27). Catalysed by 2-(methylaminoethyl)phosphonate oxidase: D7I47_06455.
* 3,24-Dioxocholest-4-en-26-oyl-CoA <=> 3-Oxochol-4-en-24-oyl-CoA. 3,24-Dioxocholest-4-en-26-oyl-CoA + CoA <=> 3-Oxochol-4-en-24-oyl-CoA + Propanoyl-CoA (R13467, EC 2.3.1.16). Catalysed by acetyl-CoA acyltransferase: D7I47_13420.
* 3,22-Dioxochol-4-en-24-oyl-CoA <=> 3-Oxopregnene-20-carboxyl-CoA. 3,22-Dioxochol-4-en-24-oyl-CoA + CoA <=> 3-Oxopregnene-20-carboxyl-CoA + Acetyl-CoA (R13471, EC 2.3.1.16). Catalysed by acetyl-CoA acyltransferase: D7I47_13420.
* 3-[(3aS,4S,5R,7aS)-5-Hydroxy-7a-methyl-1-oxooctahydro-1H-inden-4-yl]-3-oxopropanoyl-CoA <=> (3aS,4S,5R,7aS)-5-Hydroxy-7a-methyl-1-oxooctahydro-1H-indene-4-carboxyl-CoA + Acetyl-CoA. 3-[(3aS,4S,5R,7aS)-5-Hydroxy-7a-methyl-1-oxooctahydro-1H-inden-4-yl]-3-oxopropanoyl-CoA + CoA <=> (3aS,4S,5R,7aS)-5-Hydroxy-7a-methyl-1-oxooctahydro-1H-indene-4-carboxyl-CoA + Acetyl-CoA (R13479, EC 2.3.1.16). Catalysed by acetyl-CoA acyltransferase: D7I47_13420.
* 9-Carboxy-6-methyl-3,7-dioxononanoyl-CoA <=> 7-Carboxy-4-methyl-5-oxoheptanoyl-CoA. 9-Carboxy-6-methyl-3,7-dioxononanoyl-CoA + CoA <=> 7-Carboxy-4-methyl-5-oxoheptanoyl-CoA + Acetyl-CoA (R13483, EC 2.3.1.16). Catalysed by acetyl-CoA acyltransferase: D7I47_13420.

## Modules complete in this genome
* Pentose phosphate pathway (Pentose phosphate cycle) (M00004)
* Pentose phosphate pathway, oxidative phase, glucose-6P => ribulose-5P (M00006)
* Pentose phosphate pathway, non-oxidative phase, fructose-6P => ribose-5P (M00007)
* Phosphate acetyltransferase-acetate kinase pathway, acetyl-CoA => acetate (M00579)
* Methylcitrate cycle (M00982)
